Thiamine metabolism in Bacillus pumilus
Subsystem of KBase model GCF_001578205.1, a genome-scale metabolic model of Bacillus pumilus. It holds 9 reactions and 10 genes.
The model file names no subsystems; reactions are grouped by the subsystem or pathway that their identifiers have in BiGG, VMH, KEGG or MetaCyc, so a group may be only a fragment of its pathway.

- Glycine -> 3 H+ + Iminoglycine in the cytosol. glycine oxidase (EC 1.4.3.19), encoded by UP12_RS05815.
- ATP + Thiamin <-> AMP + TPP + H+ in the cytosol. ATP:thiamine diphosphotransferase (EC 2.7.6.2), encoded by UP12_RS07690.
- ATP + H+ + Thiamine phosphate <-> ADP + TPP in the cytosol. ATP:thiamin-phosphate phosphotransferase (EC 2.7.4.16), encoded by UP12_RS03125.
- H2O + Thiamin -> H+ + Toxopyrimidine + 4-Methyl-5--2-hydroxyethyl-thiazole in the cytosol. Thiamin hydrolase (EC 3.5.99.2), encoded by UP12_RS18305 and UP12_RS05805.
- ATP + Toxopyrimidine <-> ADP + H+ + 4-Amino-5-phosphomethyl-2-methylpyrimidine in the cytosol. ATP:4-amino-5-hydroxymethyl-2-methylpyrimidine 5-phosphotransferase (EC 2.7.1.49), encoded by UP12_RS05835.
- ATP + H+ + 4-Amino-5-phosphomethyl-2-methylpyrimidine <-> ADP + 4-Amino-2-methyl-5-diphosphomethylpyrimidine in the cytosol. ATP:4-amino-2-methyl-5-phosphomethylpyrimidine phosphotransferase (EC 2.7.4.7), encoded by UP12_RS05835.
- 4-Methyl-5--2-phosphoethyl-thiazole + 4-Amino-2-methyl-5-diphosphomethylpyrimidine <-> PPi + Thiamine phosphate in the cytosol. 2-methyl-4-amino-5-hydroxymethylpyrimidine-diphosphate:4-methyl-5-(2-phosphoethyl)-thiazole 2-methyl-4-aminopyridine-5-methenyltransferase (EC 2.5.1.3), encoded by UP12_RS17875 and UP12_RS05810.
- ATP + 4-Methyl-5--2-hydroxyethyl-thiazole <-> ADP + H+ + 4-Methyl-5--2-phosphoethyl-thiazole in the cytosol. ATP:4-methyl-5-(2-hydroxyethyl)-thiazole 2-phosphotransferase (EC 2.7.1.50), encoded by UP12_RS17880.
- Pyruvate + H+ + Glyceraldehyde3-phosphate -> CO2 + 1-deoxy-D-xylulose5-phosphate in the cytosol. 1-Deoxy-D-xylulose-5-phosphate pyruvate-lyase (carboxylating) (EC 2.2.1.7), encoded by UP12_RS10965.